Purine metabolism in Yarrowia lipolytica CLIB122
Subsystem of blankName (JBiaggi/GECKO), a genome-scale metabolic model of Yarrowia lipolytica CLIB122. It holds 134 reactions and 56 genes.

1. adenylate cyclase (147)
   ATP + 0.0137013 prot_Q6CE40 => diphosphate + 3',5'-cyclic AMP  (cytoplasm)
   Genes: YALI0B18759g

2. 3',5'-cyclic-nucleotide phosphodiesterase (33_EXP_1)
   H2O + 3',5'-cyclic AMP + 2.42299 prot_Q6C3S3 => H+_p+1 + AMP  (cytoplasm)
   Genes: YALI0E32527g

3. adenosine monophosphate deaminase (143)
   H+_p+1 + H2O + AMP + 6.41219 prot_Q6C690 => ammonium + IMP  (cytoplasm)
   Genes: YALI0E11495g

4. adenylosuccinate synthase (153)
   GTP + L-aspartate + IMP + 2.40621 prot_Q6C482 => 2 H+_p+1 + adenylo-succinate + GDP + phosphate  (cytoplasm)
   Genes: YALI0E28963g

5. allantoinase (reversible) (190_REV)
   H+_p+1 + allantoate + 1.26289 prot_Q6C0N2 => allantoin + H2O  (cytoplasm)
   Genes: YALI0F23243g

6. allantoinase (190)
   allantoin + H2O + 0.0328307 prot_Q6C0N2 => H+_p+1 + allantoate  (cytoplasm)
   Genes: YALI0F23243g

7. Ap4A hydrolase (reversible) (204_REV)
   2 H+_p+1 + 2 ADP + 1.43722 prot_B5FVG6 => P(1),P(4)-bis(5'-adenosyl) tetraphosphate + H2O  (cytoplasm)
   Genes: YALI0E32736g

8. Ap4A hydrolase (204)
   P(1),P(4)-bis(5'-adenosyl) tetraphosphate + H2O + 1.39347 prot_B5FVG6 => 2 H+_p+1 + 2 ADP  (cytoplasm)
   Genes: YALI0E32736g

9. ATP adenylyltransferase (222)
   H+_p+1 + ATP + ADP + 0.106713 prot_Q6BZW6 => P(1),P(4)-bis(5'-adenosyl) tetraphosphate + phosphate  (cytoplasm)
   Genes: YALI0F30349g

10. ATP adenylyltransferase (223)
   H+_p+1 + ADP + GTP + 0.106713 prot_Q6BZW6 => P1-(5'-adenosyl),P4-(5'-guanosyl) tetraphosphate + phosphate  (cytoplasm)
   Genes: YALI0F30349g

11. ATP adenylyltransferase (224)
   H+_p+1 + GTP + GDP + 3.65521 prot_Q6BZW6 => P(1),P(4)-bis(5'-guanosyl) tetraphosphate + phosphate  (cytoplasm)
   Genes: YALI0F30349g

12. guanine deaminase (526)
   H+_p+1 + H2O + guanine + 0.0213739 prot_Q6C4L7 => ammonium + 9H-xanthine  (cytoplasm)
   Genes: YALI0E25740g

13. xanthine phosphoribosyltransferase (1091)
   PRPP + 9H-xanthine + 19.0082 prot_Q6C5M6 => diphosphate + xanthosine-5-phosphate  (cytoplasm)
   Genes: YALI0E16753g

14. 5'-nucleotidase (XMP) (1620_EXP_1)
   H2O + xanthosine-5-phosphate + 1.91005 prot_Q6CHJ3 => phosphate + xanthosine  (cytoplasm)
   Genes: YALI0A08217g

15. purine-nucleoside phosphorylase (xanthosine) (952)
   phosphate + xanthosine + 0.0779856 prot_Q6BZX6 => 9H-xanthine + alpha-D-ribose 1-phosphate  (cytoplasm)
   Genes: YALI0F30129g

16. purine-nucleoside phosphorylase (xanthosine) (reversible) (952_REV)
   9H-xanthine + alpha-D-ribose 1-phosphate + 0.0738264 prot_Q6BZX6 => phosphate + xanthosine  (cytoplasm)
   Genes: YALI0F30129g

17. xanthine dehydrogenase (yli0031)
   NAD + H2O + 9H-xanthine + 0.192608 prot_Q6CDL9 => H+_p+1 + NADH + urate  (cytoplasm)
   Genes: YALI0B22924g

18. phosphoribosyl amino imidazolesuccinocarbozamide synthetase (reversible) (908_REV)
   H+_p+1 + ADP + 5'-phosphoribosyl-4-(N-succinocarboxamide)-5-aminoimidazole + phosphate + 4.52004 prot_Q6C3Q2 => ATP + L-aspartate + phosphoribosyl-carboxy-aminoimidazole  (cytoplasm)
   Genes: YALI0E33033g

19. phosphoribosyl amino imidazolesuccinocarbozamide synthetase (908)
   ATP + L-aspartate + phosphoribosyl-carboxy-aminoimidazole + 4.35539 prot_Q6C3Q2 => H+_p+1 + ADP + 5'-phosphoribosyl-4-(N-succinocarboxamide)-5-aminoimidazole + phosphate  (cytoplasm)
   Genes: YALI0E33033g

20. adenylosuccinate lyase (AICAR) (151)
   5'-phosphoribosyl-4-(N-succinocarboxamide)-5-aminoimidazole + 2.01445 prot_Q6CE97 => AICAR + fumarate  (cytoplasm)
   Genes: YALI0B17402g

21. phosphoribosylaminoimidazolecarboxamide formyltransferase (912)
   AICAR + 10-formyl-THF + 3.61256 prot_Q6C7Y2 => THF + phosphoribosyl-formamido-carboxamide  (cytoplasm)
   Genes: YALI0D24409g

22. phosphoribosylaminoimidazolecarboxamide formyltransferase (reversible) (912_REV)
   THF + phosphoribosyl-formamido-carboxamide + 135.199 prot_Q6C7Y2 => AICAR + 10-formyl-THF  (cytoplasm)
   Genes: YALI0D24409g

23. glycinamide ribotide transformylase (499)
   10-formyl-THF + 5-phospho-ribosyl-glycineamide + 45.3584 prot_Q6CAG1 => H+_p+1 + 5'-phosphoribosyl-N-formylglycineamide + THF  (cytoplasm)
   Genes: YALI0D03069g

24. 5'-phosphoribosylformyl glycinamidine synthetase (79)
   L-glutamine + ATP + 5'-phosphoribosyl-N-formylglycineamide + H2O + 3.14399 prot_Q6BZY1 => H+_p+1 + ADP + 5'-phosphoribosyl-N-formylglycineamidine + phosphate + L-glutamate  (cytoplasm)
   Genes: YALI0F30019g

25. phopshoribosylaminoimidazole synthetase (855)
   ATP + 5'-phosphoribosyl-N-formylglycineamidine + 3.32377 prot_Q99148 => 2 H+_p+1 + ADP + phosphate + 5'-phosphoribosyl-5-aminoimidazole  (cytoplasm)
   Genes: YALI0F21010g

26. phosphoribosylaminoimidazole-carboxylase (911)
   ATP + H2O + carbon dioxide + 5'-phosphoribosyl-5-aminoimidazole + 1.65559 prot_Q6CDK7 => H+_p+1 + ADP + phosphate + phosphoribosyl-carboxy-aminoimidazole  (cytoplasm)
   Genes: YALI0B23188g

27. inosine monophosphate cyclohydrolase (570)
   phosphoribosyl-formamido-carboxamide + 2.08773 prot_Q6C7Y2 => H2O + IMP  (cytoplasm)
   Genes: YALI0D24409g

28. IMP dehydrogenase (565)
   NAD + H2O + IMP + 6.39216 prot_Q6C897 => H+_p+1 + NADH + xanthosine-5-phosphate  (cytoplasm)
   Genes: YALI0D21530g

29. 5'-nucleotidase (XMP) (1620_EXP_2)
   H2O + xanthosine-5-phosphate + 0.821849 prot_Q6CBD2 => phosphate + xanthosine  (cytoplasm)
   Genes: YALI0C19866g

30. GMP synthase (514)
   L-glutamine + ATP + H2O + xanthosine-5-phosphate + 2.545 prot_Q6CEF3 => 2 H+_p+1 + diphosphate + L-glutamate + AMP + GMP  (cytoplasm)
   Genes: YALI0B16104g

31. 5'-nucleotidase (GMP) (1619_EXP_1)
   H2O + GMP + 2.79458 prot_Q6CHJ3 => phosphate + guanosine  (cytoplasm)
   Genes: YALI0A08217g

32. gnnuc (515)
   guanosine + 5.65923 prot_Q6C307 => D-ribose + guanine  (cytoplasm)
   Genes: YALI0F03597g

33. guanine phosphoribosyltransferase (527)
   PRPP + guanine + 1.50064 prot_Q6C5M6 => diphosphate + GMP  (cytoplasm)
   Genes: YALI0E16753g

34. 5'-nucleotidase (GMP) (1619_EXP_2)
   H2O + GMP + 0.728058 prot_Q6CBD2 => phosphate + guanosine  (cytoplasm)
   Genes: YALI0C19866g

35. guanosine phosphorylase (949)
   phosphate + guanosine + 0.0101132 prot_Q6BZX6 => guanine + alpha-D-ribose 1-phosphate  (cytoplasm)
   Genes: YALI0F30129g

36. purine-nucleoside phosphorylase (deoxyguanosine) (reversible) (947_REV)
   2-deoxy-D-ribofuranose 1-phosphate + guanine + 0.0560707 prot_Q6BZX6 => phosphate + 2'-deoxyguanosine  (cytoplasm)
   Genes: YALI0F30129g

37. purine-nucleoside phosphorylase (deoxyguanosine) (947)
   phosphate + 2'-deoxyguanosine + 0.0106737 prot_Q6BZX6 => 2-deoxy-D-ribofuranose 1-phosphate + guanine  (cytoplasm)
   Genes: YALI0F30129g

38. purine-nucleoside phosphorylase (deoxyadenosine) (reversible) (946_REV)
   adenine + 2-deoxy-D-ribofuranose 1-phosphate + 0.165142 prot_Q6BZX6 => phosphate + 2'-deoxyadenosine  (cytoplasm)
   Genes: YALI0F30129g

39. purine-nucleoside phosphorylase (deoxyadenosine) (946)
   phosphate + 2'-deoxyadenosine + 0.0779856 prot_Q6BZX6 => adenine + 2-deoxy-D-ribofuranose 1-phosphate  (cytoplasm)
   Genes: YALI0F30129g

40. adenine phosphoribosyltransferase (139)
   adenine + PRPP + 0.596314 prot_Q6CA53 => diphosphate + AMP  (cytoplasm)
   Genes: YALI0D05797g

41. purine-nucleoside phosphorylase (adenosine) (reversible) (944_REV)
   adenine + alpha-D-ribose 1-phosphate + 0.0738264 prot_Q6BZX6 => adenosine + phosphate  (cytoplasm)
   Genes: YALI0F30129g

42. adenosine kinase (142)
   ATP + adenosine + 0.410545 prot_Q6C0M3 => H+_p+1 + ADP + AMP  (cytoplasm)
   Genes: YALI0F23463g

43. purine-nucleoside phosphorylase (adenosine) (944)
   adenosine + phosphate + 0.00256787 prot_Q6BZX6 => adenine + alpha-D-ribose 1-phosphate  (cytoplasm)
   Genes: YALI0F30129g

44. phosphopentomutase (907_EXP_1)
   alpha-D-ribose 1-phosphate + 7.97538 prot_Q6C7B1 => ribose-5-phosphate  (cytoplasm)
   Genes: YALI0E02244g

45. phosphopentomutase (reversible) (907_REV_EXP_1)
   ribose-5-phosphate + 6.40633 prot_Q6C7B1 => alpha-D-ribose 1-phosphate  (cytoplasm)
   Genes: YALI0E02244g

46. phosphopentomutase (907_EXP_2)
   alpha-D-ribose 1-phosphate + 1.01158 prot_Q6C7B8 => ribose-5-phosphate  (cytoplasm)
   Genes: YALI0E02090g

47. phosphopentomutase (reversible) (907_REV_EXP_2)
   ribose-5-phosphate + 1.94843 prot_Q6C7B8 => alpha-D-ribose 1-phosphate  (cytoplasm)
   Genes: YALI0E02090g

48. guanosine phosphorylase (reversible) (949_REV)
   guanine + alpha-D-ribose 1-phosphate + 0.0560707 prot_Q6BZX6 => phosphate + guanosine  (cytoplasm)
   Genes: YALI0F30129g

49. inosine phosphorylase (reversible) (951_REV)
   hypoxanthine + alpha-D-ribose 1-phosphate + 0.0697572 prot_Q6BZX6 => inosine + phosphate  (cytoplasm)
   Genes: YALI0F30129g

50. inosine phosphorylase (951)
   inosine + phosphate + 0.000316399 prot_Q6BZX6 => hypoxanthine + alpha-D-ribose 1-phosphate  (cytoplasm)
   Genes: YALI0F30129g

51. hypoxanthine phosphoribosyltransferase (Hypoxanthine) (562)
   PRPP + hypoxanthine + 1.33762 prot_Q6C5M6 => diphosphate + IMP  (cytoplasm)
   Genes: YALI0E16753g

52. inosine monophosphate cyclohydrolase (reversible) (570_REV)
   H2O + IMP + 38.2987 prot_Q6C7Y2 => phosphoribosyl-formamido-carboxamide  (cytoplasm)
   Genes: YALI0D24409g

53. 5'-nucleotidase (IMP) (77)
   H2O + IMP + 51.923 prot_Q6C673 => inosine + phosphate  (cytoplasm)
   Genes: YALI0E11913g

54. purine-nucleoside phosphorylase (deoxyinosine) (reversible) (948_REV)
   2-deoxy-D-ribofuranose 1-phosphate + hypoxanthine + 0.0697572 prot_Q6BZX6 => phosphate + 2'-deoxyinosine  (cytoplasm)
   Genes: YALI0F30129g

55. purine-nucleoside phosphorylase (deoxyinosine) (948)
   phosphate + 2'-deoxyinosine + 0.0141295 prot_Q6BZX6 => 2-deoxy-D-ribofuranose 1-phosphate + hypoxanthine  (cytoplasm)
   Genes: YALI0F30129g

56. phosphoribosylpyrophosphate synthetase (916_EXP_1)
   ATP + ribose-5-phosphate + 0.931559 prot_Q6C3T1 + 1.07584 prot_Q6CG51 => H+_p+1 + PRPP + AMP  (cytoplasm)
   Genes: YALI0B00836g and YALI0E32351g

57. phosphoribosylpyrophosphate amidotransferase (915)
   L-glutamine + PRPP + H2O + 5.32964 prot_Q6CEI8 => diphosphate + L-glutamate + 5-phosphoribosylamine  (cytoplasm)
   Genes: YALI0B15304g

58. phosphoribosylglycinamidine synthetase (914)
   ATP + L-glycine + 5-phosphoribosylamine + 7.7238 prot_Q99148 => H+_p+1 + ADP + phosphate + 5-phospho-ribosyl-glycineamide  (cytoplasm)
   Genes: YALI0F21010g

59. glycinamide ribonucleotide transformylase (iNL010_xxx)
   ATP + formate + 5-phospho-ribosyl-glycineamide + 0.834667 prot_standard => ADP + 5'-phosphoribosyl-N-formylglycineamide + phosphate  (cytoplasm)

60. phosphoribosylpyrophosphate synthetase (916_EXP_2)
   ATP + ribose-5-phosphate + 0.870512 prot_Q6C0G0 + 0.97274 prot_Q6CG51 => H+_p+1 + PRPP + AMP  (cytoplasm)
   Genes: YALI0B00836g and YALI0F25047g

61. guanylate kinase (528)
   ATP + GMP + 0.0146602 prot_Q6CBQ9 => ADP + GDP  (cytoplasm)
   Genes: YALI0C16434g

62. guanylate kinase (GMP:dATP) (529)
   dATP + GMP + 0.0146602 prot_Q6CBQ9 => GDP + dADP  (cytoplasm)
   Genes: YALI0C16434g

63. deoxyadenylate kinase (reversible) (1729_REV)
   ADP + dADP + 2.86371 prot_Q6C2B0 => ATP + dAMP  (cytoplasm)
   Genes: YALI0F09339g

64. 5'-nucleotidase (dAMP) (1614_EXP_1)
   H2O + dAMP + 2.47339 prot_Q6CHJ3 => phosphate + 2'-deoxyadenosine  (cytoplasm)
   Genes: YALI0A08217g

65. 5'-nucleotidase (dAMP) (1614_EXP_2)
   H2O + dAMP + 0.92844 prot_Q6CBD2 => phosphate + 2'-deoxyadenosine  (cytoplasm)
   Genes: YALI0C19866g

66. deoxyadenylate kinase (1729)
   ATP + dAMP + 2.78774 prot_Q6C2B0 => ADP + dADP  (cytoplasm)
   Genes: YALI0F09339g

67. guanylate kinase (GMP:dATP) (reversible) (529_REV)
   GDP + dADP + 4.43804 prot_Q6CBQ9 => dATP + GMP  (cytoplasm)
   Genes: YALI0C16434g

68. nucleoside diphosphate kinase (reversible) (796_REV)
   ADP + dATP + 0.645571 prot_Q6C2B5 => ATP + dADP  (cytoplasm)
   Genes: YALI0F09229g

69. nucleoside diphosphate kinase (796)
   ATP + dADP + 0.00228644 prot_Q6C2B5 => ADP + dATP  (cytoplasm)
   Genes: YALI0F09229g

70. adenylosuccinate lyase (reversible) (152_REV)
   fumarate + AMP + 0.880385 prot_Q6CE97 => adenylo-succinate  (cytoplasm)
   Genes: YALI0B17402g

71. adenylosuccinate lyase (152)
   adenylo-succinate + 2.12957 prot_Q6CE97 => fumarate + AMP  (cytoplasm)
   Genes: YALI0B17402g

72. urate oxidase (yli0032)
   oxygen + urate + H2O + 4.58904 prot_Q6CHN2 => 5-hydroxyisourate + hydrogen peroxide  (cytoplasm)
   Genes: YALI0A06974g

73. hydroxyisourate hydrolase (yli0033)
   5-hydroxyisourate + H2O + 4.46377 prot_Q6C2B4 => OHCU  (cytoplasm)
   Genes: YALI0F09251g

74. OHCU decarboxylase (yli0034)
   OHCU + 0.0248902 prot_Q6C0Q5 => allantoin + carbon dioxide  (cytoplasm)
   Genes: YALI0F22605g

75. OHCU decarboxylase (reversible) (yli0034_REV)
   allantoin + carbon dioxide + 0.0159825 prot_Q6C0Q5 => OHCU  (cytoplasm)
   Genes: YALI0F22605g

76. allantoate amidinohydrolase (189)
   allantoate + H2O + 0.00739267 prot_Q6C8N1 => urea + ureidoglycolic acid  (cytoplasm)
   Genes: YALI0D18337g

77. allantoate amidinohydrolase (reversible) (189_REV)
   urea + ureidoglycolic acid + 0.00181146 prot_Q6C8N1 => allantoate + H2O  (cytoplasm)
   Genes: YALI0D18337g

78. ureidoglycolate hydrolase (1076)
   ureidoglycolic acid + 0.166055 prot_Q6C2M0 => glyoxylate + urea  (cytoplasm)
   Genes: YALI0F06710g

79. 3',5'-cyclic-nucleotide phosphodiesterase (33_EXP_2)
   H2O + 3',5'-cyclic AMP + 1.61478 prot_Q6CHK1 => H+_p+1 + AMP  (cytoplasm)
   Genes: YALI0A08041g

80. adenylate kinase (148)
   ATP + AMP + 0.00872307 prot_Q6CG57 => 2 ADP  (cytoplasm)
   Genes: YALI0B00704g

81. adenylate kinase (reversible) (148_REV)
   2 ADP + 0.0195963 prot_Q6CG57 => ATP + AMP  (cytoplasm)
   Genes: YALI0B00704g

82. adenylate kinase (149)
   ATP [mitochondrion] + AMP [mitochondrion] + 0.227964 prot_Q6C0A1 [cytoplasm] => 2 ADP [mitochondrion]
   Genes: YALI0F26521g

83. adenylate kinase (reversible) (149_REV)
   2 ADP [mitochondrion] + 0.282895 prot_Q6C0A1 [cytoplasm] => ATP [mitochondrion] + AMP [mitochondrion]
   Genes: YALI0F26521g

84. adenylate kinase (GTP) (150)
   GTP [mitochondrion] + AMP [mitochondrion] + 0.227964 prot_Q6C0A1 [cytoplasm] => ADP [mitochondrion] + GDP [mitochondrion]
   Genes: YALI0F26521g

85. adenylate kinase (GTP) (reversible) (150_REV)
   ADP [mitochondrion] + GDP [mitochondrion] + 0.282895 prot_Q6C0A1 [cytoplasm] => GTP [mitochondrion] + AMP [mitochondrion]
   Genes: YALI0F26521g

86. 5'-nucleotidase (AMP) (1613_EXP_1)
   H2O + AMP + 1.47151 prot_Q6CHJ3 => adenosine + phosphate  (cytoplasm)
   Genes: YALI0A08217g

87. 5'-nucleotidase (AMP) (1613_EXP_2)
   H2O + AMP + 0.615965 prot_Q6CBD2 => adenosine + phosphate  (cytoplasm)
   Genes: YALI0C19866g

88. 3',5'-cyclic-nucleotide phosphodiesterase (34)
   H2O + 3',5'-cyclic dAMP + 2.08931 prot_Q6CHK1 => H+_p+1 + dAMP  (cytoplasm)
   Genes: YALI0A08041g

89. 3',5'-cyclic-nucleotide phosphodiesterase (35)
   H2O + 3',5'-cyclic IMP + 1.69704 prot_Q6CHK1 => H+_p+1 + IMP  (cytoplasm)
   Genes: YALI0A08041g

90. 3',5'-cyclic-nucleotide phosphodiesterase (37)
   H2O + 3',5'-cyclic CMP + 1.2317 prot_Q6CHK1 => H+_p+1 + CMP  (cytoplasm)
   Genes: YALI0A08041g

91. guanylate kinase (reversible) (528_REV)
   ADP + GDP + 5.89519 prot_Q6CBQ9 => ATP + GMP  (cytoplasm)
   Genes: YALI0C16434g

92. NAD nucleosidase nuclear (767_EXP_1)
   H2O [nucleus] + NAD [nucleus] + 1.27436 prot_Q6C8C7 [cytoplasm] => H+_p+1 [nucleus] + ADP-ribose [nucleus] + nicotinamide [nucleus]
   Genes: YALI0D20724g

93. NAD nucleosidase nuclear (767_EXP_2)
   H2O [nucleus] + NAD [nucleus] + 0.0795772 prot_Q6CAJ8 [cytoplasm] => H+_p+1 [nucleus] + ADP-ribose [nucleus] + nicotinamide [nucleus]
   Genes: YALI0D02145g

94. NAD nucleosidase nuclear (767_EXP_3)
   H2O [nucleus] + NAD [nucleus] + 1.74165 prot_Q6C219 [cytoplasm] => H+_p+1 [nucleus] + ADP-ribose [nucleus] + nicotinamide [nucleus]
   Genes: YALI0F11583g

95. nucleoside diphosphatase (788)
   ADP + H2O + 0.251804 prot_Q6CBD9 => H+_p+1 + phosphate + AMP  (cytoplasm)
   Genes: YALI0C19712g

96. nucleoside diphosphatase (789)
   GDP + H2O + 0.1877 prot_Q6CBD9 => H+_p+1 + phosphate + GMP  (cytoplasm)
   Genes: YALI0C19712g

97. nucleoside diphosphate kinase (800)
   ATP + GDP + 0.00228644 prot_Q6C2B5 => ADP + GTP  (cytoplasm)
   Genes: YALI0F09229g

98. nucleoside diphosphate kinase (reversible) (800_REV)
   ADP + GTP + 0.0965025 prot_Q6C2B5 => ATP + GDP  (cytoplasm)
   Genes: YALI0F09229g

99. nucleoside triphosphatase (804)
   GTP + H2O + 0.240599 prot_Q6CBD9 => H+_p+1 + GDP + phosphate  (cytoplasm)
   Genes: YALI0C19712g

100. ribonucleoside-triphosphate reductase (ATP) (970)
   ATP + TRX1 + 0.201852 prot_Q6C399 => H2O + dATP + TRX1-disulphide  (cytoplasm)
   Genes: YALI0F01496g

101. ribonucleoside-triphosphate reductase (GTP) (972)
   GTP + TRX1 + 0.415339 prot_Q6C399 => H2O + TRX1-disulphide + dGTP  (cytoplasm)
   Genes: YALI0F01496g

102. nucleoside diphosphate kinase (reversible) (798_REV)
   ADP + dGTP + 30.0961 prot_Q6C2B5 => ATP + dGDP  (cytoplasm)
   Genes: YALI0F09229g

103. deoxyguanylate kinase (dGMP:ATP) (reversible) (330_REV)
   ADP + dGDP + 6.45808 prot_Q6CBQ9 => ATP + dGMP  (cytoplasm)
   Genes: YALI0C16434g

104. 5'-nucleotidase (dGMP) (1616_EXP_1)
   H2O + dGMP + 2.76901 prot_Q6CHJ3 => phosphate + 2'-deoxyguanosine  (cytoplasm)
   Genes: YALI0A08217g

105. 5'-nucleotidase (dGMP) (1616_EXP_2)
   H2O + dGMP + 4.96251 prot_Q6CBD2 => phosphate + 2'-deoxyguanosine  (cytoplasm)
   Genes: YALI0C19866g

106. deoxyguanylate kinase (dGMP:ATP) (330)
   ATP + dGMP + 0.064179 prot_Q6CBQ9 => ADP + dGDP  (cytoplasm)
   Genes: YALI0C16434g

107. nucleoside diphosphate kinase (798)
   ATP + dGDP + 0.00228644 prot_Q6C2B5 => ADP + dGTP  (cytoplasm)
   Genes: YALI0F09229g

108. 2'-Deoxyguanosine 5'-triphosphate diphosphohydrolase (R01855)
   H2O + dGTP + 1.80798 prot_Q6CDL9 => H+_p+1 + diphosphate + dGMP  (cytoplasm)
   Genes: YALI0B22924g

109. ribonucleotide reductase (974_EXP_1)
   ADP + TRX1 + 0.508436 prot_Q6CAF2 => H2O + dADP + TRX1-disulphide  (cytoplasm)
   Genes: YALI0D03333g

110. ribonucleotide reductase (974_EXP_2)
   ADP + TRX1 + 0.260271 prot_Q6BZQ3 => H2O + dADP + TRX1-disulphide  (cytoplasm)
   Genes: YALI0F31735g

111. ribonucleotide reductase (974_EXP_3)
   ADP + TRX1 + 3.03266 prot_Q6CFU6 => H2O + dADP + TRX1-disulphide  (cytoplasm)
   Genes: YALI0B03630g

112. ribonucleotide reductase (978_EXP_1)
   GDP + TRX1 + 0.59126 prot_Q6CAF2 => H2O + dGDP + TRX1-disulphide  (cytoplasm)
   Genes: YALI0D03333g

113. ribonucleotide reductase (978_EXP_2)
   GDP + TRX1 + 0.383501 prot_Q6BZQ3 => H2O + dGDP + TRX1-disulphide  (cytoplasm)
   Genes: YALI0F31735g

114. ribonucleotide reductase (978_EXP_3)
   GDP + TRX1 + 25.922 prot_Q6CFU6 => H2O + dGDP + TRX1-disulphide  (cytoplasm)
   Genes: YALI0B03630g

115. GTP diphosphohydrolase (diphosphate-forming); (R00426)
   GTP + H2O + 6.01137 prot_Q6C098 => H+_p+1 + diphosphate + GMP  (cytoplasm)
   Genes: YALI0F26587g

116. GTP diphosphate-lyase (cyclizing; 3',5'-cyclic-GMP-forming) (R00434)
   GTP + H2O + 0.0847643 prot_Q6CDL9 => H+_p+1 + diphosphate + 3',5'-cyclic GMP  (cytoplasm)
   Genes: YALI0B22924g

117. 3',5'-cyclic-nucleotide phosphodiesterase (36)
   H2O + 3',5'-cyclic GMP + 1.73731 prot_Q6CHK1 => H+_p+1 + GMP  (cytoplasm)
   Genes: YALI0A08041g

118. ADP-ribose ribophosphohydrolase (iYL0540)
   ADP-ribose + H2O + 0.0152675 prot_Q6C2H6 => 2 H+_p+1 + AMP + ribose-5-phosphate  (cytoplasm)
   Genes: YALI0F07821g

119. adenosylmethionine-8-amino-7-oxononanoate transaminase (146_EXP_1)
   8-amino-7-oxononanoate + S-adenosyl-L-methionine + 2.31179 prot_Q6CHH7 => 7,8-diaminononanoate + S-adenosyl-4-methylthio-2-oxobutanoate  (cytoplasm)
   Genes: YALI0A08734g

120. adenosylmethionine-8-amino-7-oxononanoate transaminase (reversible) (146_REV_EXP_1)
   7,8-diaminononanoate + S-adenosyl-4-methylthio-2-oxobutanoate + 2.40788 prot_Q6CHH7 => 8-amino-7-oxononanoate + S-adenosyl-L-methionine  (cytoplasm)
   Genes: YALI0A08734g

121. adenosylmethionine-8-amino-7-oxononanoate transaminase (146_EXP_2)
   8-amino-7-oxononanoate + S-adenosyl-L-methionine + 1.29943 prot_Q6CCX7 => 7,8-diaminononanoate + S-adenosyl-4-methylthio-2-oxobutanoate  (cytoplasm)
   Genes: YALI0C05709g

122. adenosylmethionine-8-amino-7-oxononanoate transaminase (reversible) (146_REV_EXP_2)
   7,8-diaminononanoate + S-adenosyl-4-methylthio-2-oxobutanoate + 1.0274 prot_Q6CCX7 => 8-amino-7-oxononanoate + S-adenosyl-L-methionine  (cytoplasm)
   Genes: YALI0C05709g

123. nucleoside diphosphatase (793)
   H2O + IDP + 0.24361 prot_Q6CBD9 => H+_p+1 + phosphate + IMP  (cytoplasm)
   Genes: YALI0C19712g

124. nucleoside diphosphate kinase (801)
   ATP + IDP + 0.00228644 prot_Q6C2B5 => ADP + ITP  (cytoplasm)
   Genes: YALI0F09229g

125. nucleoside diphosphate kinase (reversible) (801_REV)
   ADP + ITP + 0.197729 prot_Q6C2B5 => ATP + IDP  (cytoplasm)
   Genes: YALI0F09229g

126. nucleoside triphosphatase (807)
   H2O + ITP + 0.184848 prot_Q6CBD9 => H+_p+1 + phosphate + IDP  (cytoplasm)
   Genes: YALI0C19712g

127. Inosine 5'-triphosphate pyrophosphohydrolase (R00720)
   H2O + ITP + 0.0797721 prot_Q6CDL9 => H+_p+1 + diphosphate + IMP  (cytoplasm)
   Genes: YALI0B22924g

128. nucleoside diphosphate kinase (802)
   ATP + dIDP + 0.00228644 prot_Q6C2B5 => ADP + dITP  (cytoplasm)
   Genes: YALI0F09229g

129. nucleoside diphosphate kinase (reversible) (802_REV)
   ADP + dITP + 6.97881 prot_Q6C2B5 => ATP + dIDP  (cytoplasm)
   Genes: YALI0F09229g

130. 2'-Deoxyinosine-5'-triphosphate pyrophosphohydrolase (R03531)
   H2O + dITP + 153.434 prot_Q6CC38 => H+_p+1 + 2'-deoxyinosine-5-phosphate + diphosphate  (cytoplasm)
   Genes: YALI0C12771g

131. purine-nucleoside phosphorylase (adenosine) (945)
   phosphate [mitochondrion] + adenosine [mitochondrion] + 0.00256787 prot_Q6BZX6 [cytoplasm] => adenine [mitochondrion] + alpha-D-ribose 1-phosphate [mitochondrion]
   Genes: YALI0F30129g

132. purine-nucleoside phosphorylase (adenosine) (reversible) (945_REV)
   adenine [mitochondrion] + alpha-D-ribose 1-phosphate [mitochondrion] + 0.0738264 prot_Q6BZX6 [cytoplasm] => phosphate [mitochondrion] + adenosine [mitochondrion]
   Genes: YALI0F30129g

133. guanosine phosphorylase (reversible) (950_REV)
   alpha-D-ribose 1-phosphate [mitochondrion] + guanine [mitochondrion] + 0.0560707 prot_Q6BZX6 [cytoplasm] => phosphate [mitochondrion] + guanosine [mitochondrion]
   Genes: YALI0F30129g

134. guanosine phosphorylase (950)
   phosphate [mitochondrion] + guanosine [mitochondrion] + 0.0101132 prot_Q6BZX6 [cytoplasm] => alpha-D-ribose 1-phosphate [mitochondrion] + guanine [mitochondrion]
   Genes: YALI0F30129g